One carbon pool by folate in Porphyromonas gingivalis (strain ATCC BAA-308 / W83)
Subsystem of Path2Models BMID000000141552, a genome-scale metabolic model of Porphyromonas gingivalis (strain ATCC BAA-308 / W83). It holds 28 reactions and 18 genes.
The model assigns no subsystems; reactions are grouped by the KEGG pathway of their KEGG reaction, so a group may be only a fragment of its pathway. Arrows are two-way because the pipeline did not curate directions.

reaction | equation | compartment | EC | gene rule | PMID
5,10-Methylenetetrahydrofolate:dUMP C-methyltransferase | (6R)-5,10-methylenetetrahydrofolate + dUMP <=> dTMP + dihydrofolate(2-) | intracellular | 2.1.1.45 | PG2060 or MetaCyc_GHX8_1854_MONOMER | -
5,6,7,8-tetrahydrofolate:NAD+ oxidoreductase | H(+) + NADH(2-) + dihydrofolate(2-) <=> (6S)-5,6,7,8-tetrahydrofolate + NAD(+) | intracellular | 1.5.1.3 | PG2061 | -
dihydrofolate:NAD+ oxidoreductase | H(+) + NADH(2-) + folate <=> dihydrofolate(2-) + NAD(+) | intracellular | 1.5.1.3 | PG2061 | -
5,6,7,8-tetrahydrofolate:NADP+ oxidoreductase | H(+) + dihydrofolate(2-) + NADPH <=> NADP(+) + (6S)-5,6,7,8-tetrahydrofolate | intracellular | 1.5.1.3 | PG2061 or MetaCyc_GHX8_1855_MONOMER | -
dihydrofolate:NADP+ oxidoreductase | H(+) + NADPH + folate <=> dihydrofolate(2-) + NADP(+) | intracellular | 1.5.1.3 | PG2061 | -
5,10-methylenetetrahydrofolate:NADP+ oxidoreductase | (6R)-5,10-methylenetetrahydrofolate + NADP(+) <=> (6R)-5,10-methenyltetrahydrofolate + NADPH | intracellular | 1.5.1.5 | PG1116 or MetaCyc_GHX8_1015_MONOMER | -
R04326 | H2O + N(1)-(5-phospho-D-ribosyl)glycinamide(1-) + (6R)-5,10-methenyltetrahydrofolate <=> 2 H(+) + N(2)-formyl-N(1)-(5-phospho-D-ribosyl)glycinamide(2-) + (6S)-5,6,7,8-tetrahydrofolate | intracellular | 2.1.2.2 | PG1766 | -
10-Formyltetrahydrofolate:5'-phosphoribosylglycinamide formyltransferase | H(+) + N(2)-formyl-N(1)-(5-phospho-D-ribosyl)glycinamide(2-) + (6S)-5,6,7,8-tetrahydrofolate <=> 10-formyltetrahydrofolate(2-) + N(1)-(5-phospho-D-ribosyl)glycinamide(1-) | intracellular | 2.1.2.2 | PG1766 or PG1321 or PG1397 or MetaCyc_GHX8_1593_MONOMER | -
10-Formyltetrahydrofolate:5'-phosphoribosyl-5-amino-4-imidazolecarboxamide formyltransferase | 10-formyltetrahydrofolate(2-) + 5-amino-1-(5-phospho-D-ribosyl)imidazole-4-carboxamide(2-) <=> 5-formamido-1-(5-phospho-D-ribosyl)imidazole-4-carboxamide(2-) + (6S)-5,6,7,8-tetrahydrofolate | intracellular | 2.1.2.3 | PG1397 or PG1321 or PG1766 or MetaCyc_GHX8_1262_MONOMER | -
5,10-Methylenetetrahydrofolate:glycine hydroxymethyltransferase | (6R)-5,10-methylenetetrahydrofolate + H2O + glycine <=> L-serine + (6S)-5,6,7,8-tetrahydrofolate | intracellular | 2.1.2.1 | PG0042 or PG1559 or MetaCyc_GHX8_40_MONOMER | -
S-aminomethyldihydrolipoylprotein:(6S)-tetrahydrofolate aminomethyltransferase (ammonia-forming) | NH4(+) + dihydrolipoylprotein + (6R)-5,10-methylenetetrahydrofolate <=> (6S)-5,6,7,8-tetrahydrofolate + S(8)-aminomethyldihydrolipoylprotein | intracellular | 2.1.2.10 | PG1559 or PG0042 | -
5-Formiminotetrahydrofolate:L-glutamate N-formiminotransferase | L-glutamate + 5-formimidoyltetrahydrofolate(2-) <=> N-formimidoyl-L-glutamate(1-) + (6S)-5,6,7,8-tetrahydrofolate | intracellular | 2.1.2.5, 4.3.1.4 | PG0329 | -
5-Formyltetrahydrofolate:L-glutamate N-formiminotransferase | H(+) + N-formyl-L-glutamate(2-) + (6S)-5,6,7,8-tetrahydrofolate <=> L-glutamate + 5-Formyltetrahydrofolate | intracellular | 2.1.2.5 | PG0329 | -
5-Formyltetrahydrofolate cyclo-ligase (ADP-forming) | H(+) + ATP + 5-Formyltetrahydrofolate <=> H(+) + (6R)-5,10-methenyltetrahydrofolate + ADP + phosphate | intracellular | 6.3.3.2 | PG1854 | -
5,10-Methenyltetrahydrofolate 5-hydrolase (decyclizing) | H2O + (6R)-5,10-methenyltetrahydrofolate <=> H(+) + 10-formyltetrahydrofolate(2-) | intracellular | 3.5.4.9, 6.3.4.3 | PG1116 or MetaCyc_GHX8_1015_MONOMER | -
10-Formyltetrahydrofolate:L-methionyl-tRNA N-formyltransferase | (6S)-5,6,7,8-tetrahydrofolate + N-formylmethionyl-tRNA(fMet) <=> 10-formyltetrahydrofolate(2-) + Met-tRNA(Met) | intracellular | 2.1.2.9 | PG2023 | -
Formate:tetrahydrofolate ligase (ADP-forming) | ATP + formate + (6S)-5,6,7,8-tetrahydrofolate <=> 10-formyltetrahydrofolate(2-) + ADP + phosphate | intracellular | 3.5.4.9, 6.3.4.3 | PG1321 or PG1397 or PG1766 or MetaCyc_GHX8_1196_MONOMER | -
10-Formyltetrahydrofolate amidohydrolase | H2O + 10-formyltetrahydrofolate(2-) <=> H(+) + formate + (6S)-5,6,7,8-tetrahydrofolate | intracellular | 3.5.1.10 | - | -
5,6,7,8-tetrahydrofolate:NAD+ oxidoreductase | 2 H(+) + 2 NADH(2-) + folate <=> (6S)-5,6,7,8-tetrahydrofolate + 2 NAD(+) | intracellular | 1.5.1.3 | PG2061 | -
5,10-methylenetetrahydrofolate:NAD+ oxidoreductase | (6R)-5,10-methylenetetrahydrofolate + NAD(+) <=> NADH(2-) + (6R)-5,10-methenyltetrahydrofolate | intracellular | 1.5.1.15, 1.5.1.5 | PG1116 or MetaCyc_GHX8_1015_MONOMER | -
S-Aminomethyldihydrolipoylprotein:(6S)-tetrahydrofolate aminomethyltransferase (ammonia-forming) | H2O + (6R)-5,10-methenyltetrahydrofolate <=> H(+) + 5-Formyltetrahydrofolate | intracellular | 2.1.2.10 | PG1559 | -
5-methyltetrahydrofolate:NAD+ oxidoreductase | H(+) + NADH(2-) + (6R)-5,10-methylenetetrahydrofolate <=> 5-methyltetrahydrofolate(2-) + NAD(+) | intracellular | 1.5.1.20 | - | -
Trimethylsulfonium:tetrahydrofolate N-methyltransferase | H(+) + 5-methyltetrahydrofolate(2-) + dimethyl sulfide <=> trimethylsulfonium + (6S)-5,6,7,8-tetrahydrofolate | intracellular | 2.1.1.19 | - | -
5,6,7,8-tetrahydrofolate:NADP+ oxidoreductase | 2 H(+) + 2 NADPH + folate <=> 2 NADP(+) + (6S)-5,6,7,8-tetrahydrofolate | intracellular | 1.5.1.3 | PG2061 | -
5-Formiminotetrahydrofolate:glycine N-formiminotransferase | glycine + 5-formimidoyltetrahydrofolate(2-) <=> N-formimidoylglycine zwitterion + (6S)-5,6,7,8-tetrahydrofolate | intracellular | 2.1.2.4 | PG0329 | -
5,10-Methylenetetrahydrofolate:D-alanine 2-hydroxymethyltransferase | D-alanine zwitterion + (6R)-5,10-methylenetetrahydrofolate + H2O <=> 2-methylserine zwitterion + (6S)-5,6,7,8-tetrahydrofolate | intracellular | 2.1.2.7 | PG0042 or PG1559 | -
5-Methyltetrahydrofolate:L-homocysteine S-methyltransferase | L-methionine zwitterion + (6S)-5,6,7,8-tetrahydrofolate <=> homocysteine zwitterion + 5-methyltetrahydrofolate(2-) | intracellular | 2.1.1.13, 2.1.1.14 | - | -
5-methyltetrahydrofolate:ferredoxin oxidoreductase | 2 H(+) + 2 reduced ferredoxin + (6R)-5,10-methylenetetrahydrofolate <=> 2 oxidized ferredoxin + 5-methyltetrahydrofolate(2-) | intracellular | 1.5.7.1 | - | -